De Novo Triacylglycerol Biosynthesis TG(a-25:0/a-25:0/i-16:0) (SMP0110858, PW111901)

Organism: Bos taurus
Category: Metabolic
Propagated by homology from PW040154

Summary
A triglyceride (TG, triacylglycerol, TAG, or triacylglyceride) is an ester derived from glycerol and three fatty acids. Triglycerides are the main constituents of body fat in humans and other animals, as well as vegetable fat. They are also present in the blood to enable the bidirectional transference of adipose fat and blood glucose from the liver, and are a major component of human skin oils (Wikipedia). De novo biosynthesis of triglycerides is also known as the phosphatidic acid pathway, and it is mainly associated with the liver and adipose tissue. All membrane-localized enzymes are coloured dark green in the image. First, dihydroxyacetone phosphate (or glycerone phosphate) from glycolysis is used by the cytosolic enzyme glycerol-3-phosphate dehydrogenase [NAD(+)] to synthesize sn-glycerol 3-phosphate. Second, the mitochondrial outer membrane enzyme glycerol-3-phosphate acyltransferase esterifies an acyl-group to the sn-1 position of sn-glycerol 3-phosphate to form 1-acyl-sn-glycerol 3-phosphate (lysophosphatidic acid or LPA). The next three steps are localized to the endoplasmic reticulum membrane. The enzyme 1-acyl-sn-glycerol-3-phosphate acyltransferase converts LPA into phosphatidic acid (1,2-diacyl-sn-glycerol 3-phosphate) by esterifying an acyl-group to the sn-2 position of the glycerol backbone. Next, magnesium-dependent phosphatidate phosphatase catalyzes the conversion of phosphatidic acid into diacylglycerol. Last, the enzyme diacylglycerol O-acyltransferase synthesizes triacylglycerol from diacylglycerol and a fatty acyl-CoA.

Proteins
Glycerol-3-phosphate dehydrogenase [NAD(+)], cytoplasmic (GPD1, Q5EA88); Dihydroxyacetone phosphate acyltransferase (GNPAT, A4IF87); Lipin 1 (LPIN1, E1BPE8); Diacylglycerol O-acyltransferase 1 (DGAT1, Q8MK44); 1-acyl-sn-glycerol-3-phosphate acyltransferase alpha (AGPAT1, Q95JH2)

Metabolites
Anteisopentacosanoyl-CoA; Coenzyme A; DG(a-25:0/a-25:0/0:0); Dihydroxyacetone phosphate; Glycerol 3-phosphate; Hydrogen Ion; Isohexadecanoyl-CoA; LPA(a-25:0/0:0); NAD; NADH; PA(a-25:0/a-25:0); Phosphate; TG(a-25:0/a-25:0/i-16:0); Water

Reactions and transport
1. NADH + Dihydroxyacetone phosphate + Hydrogen Ion => NAD + Glycerol 3-phosphate; enzyme: Glycerol-3-phosphate dehydrogenase [NAD(+)], cytoplasmic (GPD1)
2. Anteisopentacosanoyl-CoA + Glycerol 3-phosphate => Coenzyme A + LPA(a-25:0/0:0); enzyme: Dihydroxyacetone phosphate acyltransferase (GNPAT)
3. Transport: LPA(a-25:0/0:0) [Mitochondrial Outer Membrane] => LPA(a-25:0/0:0) [Endoplasmic Reticulum Membrane]
4. LPA(a-25:0/0:0) + Anteisopentacosanoyl-CoA => Coenzyme A + PA(a-25:0/a-25:0); enzyme: 1-acyl-sn-glycerol-3-phosphate acyltransferase alpha (AGPAT1)
5. Water + PA(a-25:0/a-25:0) => DG(a-25:0/a-25:0/0:0) + Phosphate; enzyme: Lipin 1 (LPIN1)
6. DG(a-25:0/a-25:0/0:0) + Isohexadecanoyl-CoA => Coenzyme A + TG(a-25:0/a-25:0/i-16:0); enzyme: Diacylglycerol O-acyltransferase 1 (DGAT1)

Linked pathways
Glycolysis via Dihydroxyacetone phosphate

References
PMID 8944226